Microbial metabolism in diverse environments - Allobosea sp. F3-2 (part 1 of 3)
KEGG pathway bof01120
Organism: Allobosea sp. F3-2 (Prokaryotes > Bacteria > Alphaproteobacteria > Allobosea)
Genes are placed on KEGG's reference pathway by orthology. The organism may not use every step.
Class: Pathway map

[Pentose phosphate pathway (Pentose phosphate cycle) (module M00004, complete in this genome)]
1) beta-D-Glucose 6-phosphate <=> D-Glucono-1,5-lactone 6-phosphate. beta-D-Glucose 6-phosphate + NADP+ <=> D-Glucono-1,5-lactone 6-phosphate + NADPH + H+ (R02736, EC 1.1.1.363, 1.1.1.49). Catalysed by glucose-6-phosphate 1-dehydrogenase: zwf (FQV39_02850), zwf (FQV39_12700). Alternatively: beta-D-Glucose 6-phosphate + NAD+ <=> D-Glucono-1,5-lactone 6-phosphate + NADH + H+ (R10907, EC 1.1.1.363). Catalysed by glucose-6-phosphate 1-dehydrogenase: zwf.
2) D-Glucono-1,5-lactone 6-phosphate <=> 6-Phospho-D-gluconate. D-Glucono-1,5-lactone 6-phosphate + H2O <=> 6-Phospho-D-gluconate (R02035, EC 3.1.1.31). Catalysed by 6-phosphogluconolactonase: pgl (FQV39_12695).
3) 6-Phospho-D-gluconate <=> D-Ribulose 5-phosphate. 6-Phospho-D-gluconate + NADP+ <=> D-Ribulose 5-phosphate + CO2 + NADPH + H+ (R01528, EC 1.1.1.44). Catalysed by 6-phosphogluconate dehydrogenase: gnd (FQV39_07190). Alternatively: 6-Phospho-D-gluconate + NAD+ <=> D-Ribulose 5-phosphate + CO2 + NADH + H+ (R10221, EC 1.1.1.343). Catalysed by 6-phosphogluconate dehydrogenase: gnd.
4) D-Ribulose 5-phosphate <=> D-Xylulose 5-phosphate (R01529, EC 5.1.3.1). Catalysed by ribulose-phosphate 3-epimerase: FQV39_00300.
5) From the product of step 3: D-Ribulose 5-phosphate <=> D-Ribose 5-phosphate. D-Ribose 5-phosphate <=> D-Ribulose 5-phosphate (R01056, EC 5.3.1.6). Catalysed by ribose 5-phosphate isomerase A: rpiA (FQV39_09610); ribose 5-phosphate isomerase B: rpiB (FQV39_02605), rpiB (FQV39_29140).
6) D-Ribose 5-phosphate + D-Xylulose 5-phosphate <=> Sedoheptulose 7-phosphate + D-Glyceraldehyde 3-phosphate. Sedoheptulose 7-phosphate + D-Glyceraldehyde 3-phosphate <=> D-Ribose 5-phosphate + D-Xylulose 5-phosphate (R01641, EC 2.2.1.1). Catalysed by transketolase: FQV39_22055, FQV39_22060, tkt (FQV39_25845), FQV39_32270, FQV39_32275.
7) Sedoheptulose 7-phosphate + D-Glyceraldehyde 3-phosphate <=> D-Erythrose 4-phosphate + D-Fructose 6-phosphate (R08575, EC 2.2.1.2). Catalysed by transaldolase: tal (FQV39_13180).
8) D-Erythrose 4-phosphate + D-Xylulose 5-phosphate <=> D-Fructose 6-phosphate + D-Glyceraldehyde 3-phosphate. D-Fructose 6-phosphate + D-Glyceraldehyde 3-phosphate <=> D-Erythrose 4-phosphate + D-Xylulose 5-phosphate (R01067, EC 2.2.1.1). Catalysed by transketolase: FQV39_22055, FQV39_22060, tkt, FQV39_32270, FQV39_32275.
9) D-Fructose 6-phosphate <=> alpha-D-Glucose 6-phosphate. alpha-D-Glucose 6-phosphate <=> D-Fructose 6-phosphate (R13199, EC 5.3.1.9). Catalysed by glucose-6-phosphate isomerase: FQV39_12525.
10) alpha-D-Glucose 6-phosphate <=> beta-D-Glucose 6-phosphate (R02739, EC 5.3.1.9). Catalysed by glucose-6-phosphate isomerase: FQV39_12525.

[Entner-Doudoroff pathway, glucose-6P => glyceraldehyde-3P + pyruvate (module M00008, complete in this genome)]
1) beta-D-Glucose 6-phosphate <=> D-Glucono-1,5-lactone 6-phosphate. Reaction R02736 (zwf), as in step 1 of module M00004.
2) D-Glucono-1,5-lactone 6-phosphate <=> 6-Phospho-D-gluconate. Reaction R02035 (pgl), as in step 2 of module M00004.
3) 6-Phospho-D-gluconate <=> 2-Dehydro-3-deoxy-6-phospho-D-gluconate. 6-Phospho-D-gluconate <=> 2-Dehydro-3-deoxy-6-phospho-D-gluconate + H2O (R02036, EC 4.2.1.12). Catalysed by phosphogluconate dehydratase: FQV39_02855.
4) 2-Dehydro-3-deoxy-6-phospho-D-gluconate <=> D-Glyceraldehyde 3-phosphate + Pyruvate (R05605, EC 4.1.2.14). Catalysed by 2-dehydro-3-deoxyphosphogluconate aldolase / (4S)-4-hydroxy-2-oxoglutarate aldolase: eda (FQV39_12690).

[Assimilatory nitrate reduction, nitrate => ammonia (module M00531, complete in this genome)]
1) Nitrate <=> Nitrite. Nitrite + Acceptor + H2O <=> Nitrate + Reduced acceptor (R00798, EC 1.7.99.-). Catalysed by assimilatory nitrate reductase catalytic subunit: FQV39_24805; nitrate reductase (cytochrome): napA (FQV39_09295); nitrate reductase (cytochrome), electron transfer subunit: FQV39_09290.
2) Nitrite <=> Ammonia. Ammonia + 2 H2O + 6 Oxidized ferredoxin <=> Nitrite + 6 Reduced ferredoxin + 6 H+ (R00790, EC 1.7.7.1). Catalysed by ferredoxin-nitrite reductase: FQV39_24785. Alternatively: Ammonia + 3 NAD+ + 2 H2O <=> Nitrite + 3 NADH + 3 H+ (R00787, EC 1.7.1.4). Catalysed by nitrite reductase [NAD(P)H] large subunit: FQV39_24810. Alternatively: Ammonia + 3 NADP+ + 2 H2O <=> Nitrite + 3 NADPH + 3 H+ (R00789, EC 1.7.1.4). Catalysed by nitrite reductase [NAD(P)H] large subunit: FQV39_24810.

[Ectoine degradation, ectoine => aspartate (module M00919, complete in this genome)]
1) Ectoine <=> N(alpha)-Acetyl-L-2,4-diaminobutyrate. Ectoine + H2O <=> N(alpha)-Acetyl-L-2,4-diaminobutyrate (R09800, EC 3.5.4.44). Catalysed by ectoine hydrolase: FQV39_24130.
2) N(alpha)-Acetyl-L-2,4-diaminobutyrate <=> L-2,4-Diaminobutanoate. N(alpha)-Acetyl-L-2,4-diaminobutyrate + H2O <=> L-2,4-Diaminobutanoate + Acetate (R09801, EC 3.5.1.125). Catalysed by N2-acetyl-L-2,4-diaminobutanoate deacetylase: FQV39_12920, FQV39_16740, FQV39_31510.
3) L-2,4-Diaminobutanoate <=> L-Aspartate 4-semialdehyde. L-Glutamate + L-Aspartate 4-semialdehyde <=> 2-Oxoglutarate + L-2,4-Diaminobutanoate (R06977, EC 2.6.1.76). Catalysed by L-2,4-diaminobutyrate transaminase: FQV39_06515.
4) L-Aspartate 4-semialdehyde <=> L-Aspartate. L-Aspartate 4-semialdehyde + NAD+ + H2O <=> L-Aspartate + NADH + H+ (R09805, EC 1.2.1.-). Catalysed by aspartate-semialdehyde dehydrogenase: FQV39_06520.

[Phosphate acetyltransferase-acetate kinase pathway, acetyl-CoA => acetate (module M00579, complete in this genome)]
1) Acetyl-CoA <=> Acetyl phosphate. Acetyl-CoA + Orthophosphate <=> CoA + Acetyl phosphate (R00230, EC 2.3.1.8). Catalysed by phosphate acetyltransferase: FQV39_16845, FQV39_17125, FQV39_31925.
2) Acetyl phosphate <=> Acetate. ATP + Acetate <=> ADP + Acetyl phosphate (R00315, EC 2.7.2.1). Catalysed by acetate kinase: FQV39_16840, FQV39_17130.

[CAM (Crassulacean acid metabolism), dark (module M00168, complete in this genome)]
1) Phosphoenolpyruvate + CO2 <=> Oxaloacetate. Orthophosphate + Oxaloacetate <=> H2O + Phosphoenolpyruvate + CO2 (R00345, EC 4.1.1.31). Catalysed by phosphoenolpyruvate carboxylase: FQV39_00540.
2) Oxaloacetate <=> (S)-Malate. (S)-Malate + NAD+ <=> Oxaloacetate + NADH + H+ (R00342, EC 1.1.1.37). Catalysed by malate dehydrogenase: mdh (FQV39_25425).

[CAM (Crassulacean acid metabolism), light (module M00169, complete in this genome)]
1) (S)-Malate <=> Pyruvate + CO2. (S)-Malate + NADP+ <=> Pyruvate + CO2 + NADPH + H+ (R00216, EC 1.1.1.40). Catalysed by malate dehydrogenase (oxaloacetate-decarboxylating)(NADP+): FQV39_11180, FQV39_18280.
2) Pyruvate <=> Phosphoenolpyruvate. ATP + Pyruvate + Orthophosphate <=> AMP + Phosphoenolpyruvate + Diphosphate (R00206, EC 2.7.9.1). Catalysed by pyruvate, orthophosphate dikinase: FQV39_11750.

[Ethylmalonyl pathway (module M00373, partly present)]
1) Acetyl-CoA <=> Acetoacetyl-CoA. 2 Acetyl-CoA <=> CoA + Acetoacetyl-CoA (R00238, EC 2.3.1.9). Catalysed by acetyl-CoA C-acetyltransferase: FQV39_12605, FQV39_17350, FQV39_25135, FQV39_32810.
2) Acetoacetyl-CoA <=> (R)-3-Hydroxybutanoyl-CoA. (R)-3-Hydroxybutanoyl-CoA + NADP+ <=> Acetoacetyl-CoA + NADPH + H+ (R01977, EC 1.1.1.36). Catalysed by acetoacetyl-CoA reductase: phbB (FQV39_25125).
3) (R)-3-Hydroxybutanoyl-CoA <=> Crotonoyl-CoA. (R)-3-Hydroxybutanoyl-CoA <=> Crotonoyl-CoA + H2O (R03027, EC 4.2.1.55). Catalysed by 3-hydroxybutyryl-CoA dehydratase: FQV39_12560.
4) Crotonoyl-CoA <=> (2S)-Ethylmalonyl-CoA. (2S)-Ethylmalonyl-CoA + NADP+ <=> Crotonoyl-CoA + CO2 + NADPH + H+ (R09291, EC 1.3.1.85). Catalysed by crotonyl-CoA carboxylase/reductase: ccrA (FQV39_08895).
5) (2S)-Ethylmalonyl-CoA <=> (2R)-Ethylmalonyl-CoA (R09979, EC 5.1.99.1). Catalysed by methylmalonyl-CoA/ethylmalonyl-CoA epimerase: mce (FQV39_02025).
6) (2R)-Ethylmalonyl-CoA <=> (2S)-Methylsuccinyl-CoA (R09292, EC 5.4.99.63). Catalysed by ethylmalonyl-CoA mutase: FQV39_17330.
7) (2S)-Methylsuccinyl-CoA <=> 2-Methylfumaryl-CoA. (2S)-Methylsuccinyl-CoA + Electron-transferring flavoprotein <=> 2-Methylfumaryl-CoA + Reduced electron-transferring flavoprotein (R09293, EC 1.3.8.12). Catalysed by (2S)-methylsuccinyl-CoA dehydrogenase: FQV39_08880.
8) 2-Methylfumaryl-CoA <=> L-erythro-3-Methylmalyl-CoA. L-erythro-3-Methylmalyl-CoA <=> 2-Methylfumaryl-CoA + H2O (R05076, EC 4.2.1.148). Catalysed by 2-methylfumaryl-CoA hydratase: FQV39_20495.
9) L-erythro-3-Methylmalyl-CoA <=> Propanoyl-CoA + Glyoxylate. Propanoyl-CoA + Glyoxylate <=> L-erythro-3-Methylmalyl-CoA (R00934, EC 4.1.3.24). Catalysed by malyl-CoA/(S)-citramalyl-CoA lyase: FQV39_02445.
10) Glyoxylate <=> L-Malyl-CoA. L-Malyl-CoA <=> Acetyl-CoA + Glyoxylate (R00473, EC 4.1.3.24). Catalysed by malyl-CoA/(S)-citramalyl-CoA lyase: FQV39_02445.
11) L-Malyl-CoA <=> (S)-Malate. Reaction R10612. No gene is listed for this step.
12) From the product of step 9: Propanoyl-CoA <=> (S)-Methylmalonyl-CoA. ATP + Propanoyl-CoA + HCO3- <=> ADP + Orthophosphate + (S)-Methylmalonyl-CoA (R01859, EC 6.4.1.3). Catalysed by propionyl-CoA carboxylase alpha subunit: FQV39_01405; propionyl-CoA carboxylase beta subunit: FQV39_00160.
13) (S)-Methylmalonyl-CoA <=> (R)-Methylmalonyl-CoA. (R)-Methylmalonyl-CoA <=> (S)-Methylmalonyl-CoA (R02765, EC 5.1.99.1). Catalysed by methylmalonyl-CoA/ethylmalonyl-CoA epimerase: mce.
14) (R)-Methylmalonyl-CoA <=> Succinyl-CoA (R00833, EC 5.4.99.2). Catalysed by methylmalonyl-CoA mutase: FQV39_11080, scpA (FQV39_11090).

[3-Hydroxypropionate bi-cycle (module M00376, partly present)]
1) Acetyl-CoA <=> Malonyl-CoA. ATP + Acetyl-CoA + HCO3- <=> ADP + Orthophosphate + Malonyl-CoA (R00742, EC 6.4.1.2). Catalysed by acetyl-CoA carboxylase, biotin carboxylase subunit: accC (FQV39_04205), accC (FQV39_32555); acetyl-CoA carboxylase carboxyl transferase subunit alpha: FQV39_20990; acetyl-CoA carboxylase carboxyl transferase subunit beta: FQV39_18150; acetyl-CoA carboxylase biotin carboxyl carrier protein: accB (FQV39_04200), FQV39_32550, FQV39_32560.
2) Malonyl-CoA <=> 3-Oxopropanoate. Reaction R00740. No gene is listed for this step.
3) 3-Oxopropanoate <=> 3-Hydroxypropanoate. Reaction R09289. No gene is listed for this step.
4) 3-Hydroxypropanoate <=> 3-Hydroxypropionyl-CoA. Reaction R09286. No gene is listed for this step.
5) 3-Hydroxypropionyl-CoA <=> Propenoyl-CoA. 3-Hydroxypropionyl-CoA <=> Propenoyl-CoA + H2O (R03045, EC 4.2.1.17). Catalysed by enoyl-CoA hydratase: FQV39_18495; 3-hydroxyacyl-CoA dehydrogenase / enoyl-CoA hydratase / 3-hydroxybutyryl-CoA epimerase: FQV39_12600.
6) Propenoyl-CoA <=> Propanoyl-CoA. Propanoyl-CoA + NADP+ <=> Propenoyl-CoA + NADPH + H+ (R00919, EC 1.3.1.-). Catalysed by acrylyl-CoA reductase (NADPH): FQV39_11700.
7) Propanoyl-CoA <=> (S)-Methylmalonyl-CoA. Reaction R01859 (FQV39_01405, FQV39_00160), as in step 12 of module M00373.
8) (S)-Methylmalonyl-CoA <=> (R)-Methylmalonyl-CoA. Reaction R02765 (mce), as in step 13 of module M00373.
9) (R)-Methylmalonyl-CoA <=> Succinyl-CoA. Reaction R00833 (FQV39_11080, scpA), as in step 14 of module M00373.
10) Succinyl-CoA <=> Succinate. Reaction R00406. No gene is listed for this step.
11) Succinate <=> Fumarate. Quinone + Succinate <=> Hydroquinone + Fumarate (R02164, EC 1.3.5.1). Catalysed by succinate dehydrogenase flavoprotein subunit: FQV39_20510; succinate dehydrogenase iron-sulfur subunit: FQV39_20515; succinate dehydrogenase cytochrome b subunit: sdhC (FQV39_20500); succinate dehydrogenase membrane anchor subunit: sdhD (FQV39_20505).
12) Fumarate <=> (S)-Malate. (S)-Malate <=> Fumarate + H2O (R01082, EC 4.2.1.2). Catalysed by fumarate hydratase, class I: FQV39_13995; fumarate hydratase subunit alpha: FQV39_15660; fumarate hydratase subunit beta: FQV39_15665; fumarate hydratase, class II: fumC (FQV39_28305).
13) (S)-Malate <=> L-Malyl-CoA. Reaction R00406. No gene is listed for this step.
14) L-Malyl-CoA <=> Acetyl-CoA + Glyoxylate. Reaction R00473 (FQV39_02445), as in step 10 of module M00373.
15) From the product of step 6: Propanoyl-CoA <=> L-erythro-3-Methylmalyl-CoA. Reaction R00934 (FQV39_02445), as in step 9 of module M00373.
16) L-erythro-3-Methylmalyl-CoA <=> 2-Methylfumaryl-CoA. Reaction R05076 (FQV39_20495), as in step 8 of module M00373.
17) 2-Methylfumaryl-CoA <=> 3-Methylfumaryl-CoA. Reaction R09283. No gene is listed for this step.
18) 3-Methylfumaryl-CoA <=> (3S)-Citramalyl-CoA. Reaction R09282. No gene is listed for this step.
19) (3S)-Citramalyl-CoA <=> Acetyl-CoA + Pyruvate (R00237, EC 4.1.3.25). Catalysed by malyl-CoA/(S)-citramalyl-CoA lyase: FQV39_02445.

[Reductive pentose phosphate cycle (Calvin cycle) (module M00165, partly present)]
1) CO2 + D-Ribulose 1,5-bisphosphate <=> 3-Phospho-D-glycerate. Reaction R00024. No gene is listed for this step.
2) 3-Phospho-D-glycerate <=> 3-Phospho-D-glyceroyl phosphate. ATP + 3-Phospho-D-glycerate <=> ADP + 3-Phospho-D-glyceroyl phosphate (R01512, EC 2.7.2.3). Catalysed by phosphoglycerate kinase: FQV39_25825.
3) 3-Phospho-D-glyceroyl phosphate <=> D-Glyceraldehyde 3-phosphate. D-Glyceraldehyde 3-phosphate + Orthophosphate + NAD+ <=> 3-Phospho-D-glyceroyl phosphate + NADH + H+ (R01061, EC 1.2.1.12). Catalysed by glyceraldehyde 3-phosphate dehydrogenase (phosphorylating): gap (FQV39_25840).
4) D-Glyceraldehyde 3-phosphate <=> Glycerone phosphate (R01015, EC 5.3.1.1). Catalysed by triosephosphate isomerase (TIM): FQV39_03575.
5) D-Glyceraldehyde 3-phosphate + Glycerone phosphate <=> D-Fructose 1,6-bisphosphate. D-Fructose 1,6-bisphosphate <=> Glycerone phosphate + D-Glyceraldehyde 3-phosphate (R01068, EC 4.1.2.13). Catalysed by fructose 1,6-bisphosphate aldolase/phosphatase: FQV39_06255; fructose-bisphosphate aldolase, class II: FQV39_25820.
6) D-Fructose 1,6-bisphosphate <=> D-Fructose 6-phosphate. D-Fructose 1,6-bisphosphate + H2O <=> D-Fructose 6-phosphate + Orthophosphate (R00762, EC 3.1.3.11). Catalysed by fructose 1,6-bisphosphate aldolase/phosphatase: FQV39_06255; fructose-1,6-bisphosphatase II / sedoheptulose-1,7-bisphosphatase: glpX (FQV39_08235).
7) D-Fructose 6-phosphate + D-Glyceraldehyde 3-phosphate <=> D-Erythrose 4-phosphate + D-Xylulose 5-phosphate. Reaction R01067 (FQV39_22055, FQV39_22060, tkt, FQV39_32270, FQV39_32275), as in step 8 of module M00004.
8) D-Erythrose 4-phosphate + Glycerone phosphate <=> Sedoheptulose 1,7-bisphosphate. Sedoheptulose 1,7-bisphosphate <=> Glycerone phosphate + D-Erythrose 4-phosphate (R01829, EC 4.1.2.13). Catalysed by fructose-bisphosphate aldolase, class II: FQV39_25820.
9) From the product of step 7: D-Erythrose 4-phosphate + D-Fructose 6-phosphate <=> Sedoheptulose 7-phosphate + D-Glyceraldehyde 3-phosphate. Reaction R08575 (tal), as in step 7 of module M00004.
10) From the product of step 8: Sedoheptulose 1,7-bisphosphate <=> Sedoheptulose 7-phosphate. Sedoheptulose 1,7-bisphosphate + H2O <=> Sedoheptulose 7-phosphate + Orthophosphate (R01845, EC 3.1.3.11, 3.1.3.37). Catalysed by fructose-1,6-bisphosphatase II / sedoheptulose-1,7-bisphosphatase: glpX.
11) Sedoheptulose 7-phosphate + D-Glyceraldehyde 3-phosphate <=> D-Ribose 5-phosphate + D-Xylulose 5-phosphate. Reaction R01641 (FQV39_22055, FQV39_22060, tkt, FQV39_32270, FQV39_32275), as in step 6 of module M00004.
12) D-Ribose 5-phosphate <=> D-Ribulose 5-phosphate. Reaction R01056 (rpiA, rpiB), as in step 5 of module M00004.
13) From the product of step 11: D-Xylulose 5-phosphate <=> D-Ribulose 5-phosphate. Reaction R01529 (FQV39_00300), as in step 4 of module M00004.
14) D-Ribulose 5-phosphate <=> D-Ribulose 1,5-bisphosphate. Reaction R01523. No gene is listed for this step.

[Reductive citrate cycle (Arnon-Buchanan cycle) (module M00173, partly present)]
1) Acetyl-CoA <=> Pyruvate. Reaction R01196 or R10866. No gene is listed for this step.
2) Pyruvate <=> Phosphoenolpyruvate. Reaction R00206 (FQV39_11750), as in step 2 of module M00169.
3) Phosphoenolpyruvate <=> Oxaloacetate. Reaction R00345 (FQV39_00540), as in step 1 of module M00168.
* Alternative to steps 2-3: Pyruvate <=> Oxaloacetate. ATP + Pyruvate + HCO3- <=> ADP + Orthophosphate + Oxaloacetate (R00344, EC 6.4.1.1). Catalysed by pyruvate carboxylase: pyc (FQV39_32445).
4) Oxaloacetate <=> (S)-Malate. Reaction R00342 (mdh), as in step 2 of module M00168.
5) (S)-Malate <=> Fumarate. Reaction R01082 (FQV39_13995, FQV39_15660, FQV39_15665, fumC), as in step 12 of module M00376.
6) Fumarate <=> Succinate. Reaction R02164 (FQV39_20510, FQV39_20515, sdhC, sdhD), as in step 11 of module M00376.
7) Succinate <=> Succinyl-CoA. ATP + Succinate + CoA <=> ADP + Orthophosphate + Succinyl-CoA (R00405, EC 6.2.1.5). Catalysed by succinyl-CoA synthetase alpha subunit: sucD (FQV39_25440); succinyl-CoA synthetase beta subunit: sucC (FQV39_25435).
8) Succinyl-CoA <=> 2-Oxoglutarate. Reaction R01197. No gene is listed for this step.
9) 2-Oxoglutarate <=> Isocitrate. Isocitrate + NADP+ <=> 2-Oxoglutarate + CO2 + NADPH + H+ (R00267, EC 1.1.1.42). Catalysed by isocitrate dehydrogenase: FQV39_29535, FQV39_32495.
10) Isocitrate <=> cis-Aconitate. Isocitrate <=> cis-Aconitate + H2O (R01900, EC 4.2.1.3). Catalysed by aconitate hydratase: acnA (FQV39_20025), acnA (FQV39_29040).
11) cis-Aconitate <=> Citrate. Citrate <=> cis-Aconitate + H2O (R01325, EC 4.2.1.3). Catalysed by aconitate hydratase: acnA.
12) Citrate <=> (3S)-Citryl-CoA. Reaction R01322. No gene is listed for this step.
13) (3S)-Citryl-CoA <=> Oxaloacetate + Acetyl-CoA. Reaction R00354. No gene is listed for this step.

[Formaldehyde assimilation, serine pathway (module M00346, partly present)]
1) Glycine <=> L-Serine. 5,10-Methylenetetrahydrofolate + Glycine + H2O <=> Tetrahydrofolate + L-Serine (R00945, EC 2.1.2.1). Catalysed by glycine hydroxymethyltransferase: FQV39_00610, FQV39_08540, FQV39_22680.
2) L-Serine <=> Hydroxypyruvate. Reaction R00588. No gene is listed for this step.
3) Hydroxypyruvate <=> D-Glycerate. D-Glycerate + NAD+ <=> Hydroxypyruvate + NADH + H+ (R01388, EC 1.1.1.26, 1.1.1.81). Catalysed by glyoxylate reductase: FQV39_14250; glyoxylate/hydroxypyruvate reductase: FQV39_19060, FQV39_23320.
4) D-Glycerate <=> 2-Phospho-D-glycerate. D-Glycerate + ATP <=> 2-Phospho-D-glycerate + ADP (R08572, EC 2.7.1.165). Catalysed by glycerate 2-kinase: FQV39_22560.
5) 2-Phospho-D-glycerate <=> Phosphoenolpyruvate. 2-Phospho-D-glycerate <=> Phosphoenolpyruvate + H2O (R00658, EC 4.2.1.11). Catalysed by enolase 1/2/3: FQV39_07380.
6) Phosphoenolpyruvate <=> Oxaloacetate. Reaction R00345 (FQV39_00540), as in step 1 of module M00168.
7) Oxaloacetate <=> (S)-Malate. Reaction R00342 (mdh), as in step 2 of module M00168.
8) (S)-Malate <=> L-Malyl-CoA. Reaction R01256. No gene is listed for this step.
9) L-Malyl-CoA <=> Glyoxylate. Reaction R00473 (FQV39_02445), as in step 10 of module M00373.
10) Glyoxylate <=> Glycine. Reaction R00588. No gene is listed for this step.

[Lysine degradation, bacteria, L-lysine => glutarate => succinate/acetyl-CoA (module M00957, partly present)]
1) L-Lysine <=> 5-Aminopentanamide. Reaction R00449. No gene is listed for this step.
2) 5-Aminopentanamide <=> 5-Aminopentanoate. Reaction R02273. No gene is listed for this step.
3) 5-Aminopentanoate <=> 5-Oxopentanoate. 5-Aminopentanoate + 2-Oxoglutarate <=> 5-Oxopentanoate + L-Glutamate (R02274, EC 2.6.1.48). Catalysed by 4-aminobutyrate aminotransferase / (S)-3-amino-2-methylpropionate transaminase / 5-aminovalerate transaminase: FQV39_04270.
4) 5-Oxopentanoate <=> Glutarate. 5-Oxopentanoate + NAD+ + H2O <=> Glutarate + NADH + H+ (R02401, EC 1.2.1.20). Catalysed by succinate-semialdehyde dehydrogenase / glutarate-semialdehyde dehydrogenase: FQV39_09935, FQV39_09945, FQV39_21990, FQV39_23300, FQV39_24890, FQV39_29105, FQV39_29920.
5) Glutarate + 2-Oxoglutarate <=> (S)-2-Hydroxyglutarate + Succinate. Reaction R12216. No gene is listed for this step.
6) (S)-2-Hydroxyglutarate <=> 2-Oxoglutarate. Reaction R12217. No gene is listed for this step.
7) From the product of step 4: Glutarate <=> Glutaryl-CoA. Glutarate + Succinyl-CoA <=> Glutaryl-CoA + Succinate (R13035, EC 2.8.3.-). Catalysed by glutaryl-CoA transferase: FQV39_13140.
8) Glutaryl-CoA <=> Crotonoyl-CoA. Glutaryl-CoA + Electron-transferring flavoprotein <=> Crotonoyl-CoA + Reduced electron-transferring flavoprotein + CO2 (R02488, EC 1.3.8.6). Catalysed by glutaryl-CoA dehydrogenase: FQV39_13135.
9) Crotonoyl-CoA <=> (S)-3-Hydroxybutanoyl-CoA. (S)-3-Hydroxybutanoyl-CoA <=> Crotonoyl-CoA + H2O (R03026, EC 4.2.1.17). Catalysed by enoyl-CoA hydratase: FQV39_18495; 3-hydroxyacyl-CoA dehydrogenase / enoyl-CoA hydratase / 3-hydroxybutyryl-CoA epimerase: FQV39_12600.
10) (S)-3-Hydroxybutanoyl-CoA <=> Acetoacetyl-CoA. (S)-3-Hydroxybutanoyl-CoA + NAD+ <=> Acetoacetyl-CoA + NADH + H+ (R01975, EC 1.1.1.35). Catalysed by 3-hydroxyacyl-CoA dehydrogenase / enoyl-CoA hydratase / 3-hydroxybutyryl-CoA epimerase: FQV39_12600; 3-hydroxyacyl-CoA dehydrogenase: FQV39_17520, FQV39_32865.
11) Acetoacetyl-CoA <=> Acetyl-CoA. Reaction R00238 (FQV39_12605, FQV39_17350, FQV39_25135, FQV39_32810), as in step 1 of module M00373.

[Phenylacetate degradation, phenylaxetate => acetyl-CoA/succinyl-CoA (module M00878, partly present)]
1) Phenylacetic acid <=> Phenylacetyl-CoA. ATP + Phenylacetic acid + CoA <=> AMP + Diphosphate + Phenylacetyl-CoA (R02539, EC 6.2.1.30). Catalysed by phenylacetate-CoA ligase: FQV39_32885.
2) Phenylacetyl-CoA <=> 2-(1,2-Epoxy-1,2-dihydrophenyl)acetyl-CoA. Reaction R09838. No gene is listed for this step.
3) 2-(1,2-Epoxy-1,2-dihydrophenyl)acetyl-CoA <=> 2-Oxepin-2(3H)-ylideneacetyl-CoA (R09837, EC 5.3.3.18). Catalysed by 2-(1,2-epoxy-1,2-dihydrophenyl)acetyl-CoA isomerase: FQV39_14390.
4) 2-Oxepin-2(3H)-ylideneacetyl-CoA <=> 3-Oxo-5,6-dehydrosuberyl-CoA semialdehyde. Reaction R09836. No gene is listed for this step.
5) 3-Oxo-5,6-dehydrosuberyl-CoA semialdehyde <=> 3-Oxo-5,6-dehydrosuberyl-CoA. Reaction R09820. No gene is listed for this step.
6) 3-Oxo-5,6-dehydrosuberyl-CoA <=> 5-Carboxy-2-pentenoyl-CoA. 3-Oxo-5,6-dehydrosuberyl-CoA + CoA <=> 5-Carboxy-2-pentenoyl-CoA + Acetyl-CoA (R09839, EC 2.3.1.223). Catalysed by 2-(1,2-epoxy-1,2-dihydrophenyl)acetyl-CoA isomerase: FQV39_14390.
7) 5-Carboxy-2-pentenoyl-CoA <=> (3S)-3-Hydroxyadipyl-CoA. 5-Carboxy-2-pentenoyl-CoA + H2O <=> (3S)-3-Hydroxyadipyl-CoA (R06942, EC 4.2.1.17). Catalysed by enoyl-CoA hydratase: FQV39_18495; 3-hydroxyacyl-CoA dehydrogenase / enoyl-CoA hydratase / 3-hydroxybutyryl-CoA epimerase: FQV39_12600.
8) (3S)-3-Hydroxyadipyl-CoA <=> 3-Oxoadipyl-CoA. (3S)-3-Hydroxyadipyl-CoA + NAD+ <=> 3-Oxoadipyl-CoA + NADH + H+ (R06941, EC 1.1.1.157, 1.1.1.35). Catalysed by 3-hydroxybutyryl-CoA dehydrogenase: FQV39_24210; 3-hydroxyacyl-CoA dehydrogenase / enoyl-CoA hydratase / 3-hydroxybutyryl-CoA epimerase: FQV39_12600.
9) 3-Oxoadipyl-CoA <=> Succinyl-CoA. Succinyl-CoA + Acetyl-CoA <=> CoA + 3-Oxoadipyl-CoA (R00829, EC 2.3.1.174). Catalysed by 3-oxoadipyl-CoA thiolase: pcaF (FQV39_14525).

[Denitrification, nitrate => nitrogen (module M00529, partly present)]
1) Nitrate <=> Nitrite. Reaction R00798 (FQV39_24805, napA, FQV39_09290), as in step 1 of module M00531.
* Alternative to step 1: Nitrate => Nitrite. 2 Ferrocytochrome + Nitrate <=> 2 Ferricytochrome + Nitrite + H2O (R03071, EC 1.9.6.1). Catalysed by nitrate reductase (cytochrome): napA.
2) Nitrite <=> Nitric oxide. Nitric oxide + H2O + Ferricytochrome c <=> Nitrite + Ferrocytochrome c + H+ (R00783, EC 1.7.2.1). Catalysed by nitrite reductase (NO-forming): nirK (FQV39_06915). Alternatively: Nitric oxide + H2O + Oxidized azurin <=> Nitrite + Reduced azurin + H+ (R00785, EC 1.7.2.1). Catalysed by nitrite reductase (NO-forming): nirK.
3) Nitric oxide <=> Nitrous oxide. 2 Nitric oxide + 2 Ferrocytochrome c + 2 H+ <=> Nitrous oxide + 2 Ferricytochrome c + H2O (R00294, EC 1.7.2.5). Catalysed by nitric oxide reductase subunit C: FQV39_06875; nitric oxide reductase subunit B: FQV39_06880.
4) Nitrous oxide <=> Nitrogen. Reaction R02804. No gene is listed for this step.

[Galacturonate degradation, bacteria, galacturonate => pyruvate + glyceraldehyde-3P (module M00631, partly present)]
1) D-Galacturonate <=> D-Tagaturonate (R01983, EC 5.3.1.12). Catalysed by glucuronate isomerase: uxaC (FQV39_17485).
2) D-Tagaturonate <=> D-Altronate. Reaction R02555. No gene is listed for this step.
3) D-Altronate <=> 2-Dehydro-3-deoxy-D-gluconate. D-Altronate <=> 2-Dehydro-3-deoxy-D-gluconate + H2O (R01540, EC 4.2.1.7). Catalysed by altronate dehydratase large subunit: FQV39_08620.
4) 2-Dehydro-3-deoxy-D-gluconate <=> 2-Dehydro-3-deoxy-6-phospho-D-gluconate. ATP + 2-Dehydro-3-deoxy-D-gluconate <=> ADP + 2-Dehydro-3-deoxy-6-phospho-D-gluconate (R01541, EC 2.7.1.45). Catalysed by 2-dehydro-3-deoxygluconokinase: FQV39_26575.
5) 2-Dehydro-3-deoxy-6-phospho-D-gluconate <=> Pyruvate + D-Glyceraldehyde 3-phosphate. Reaction R05605 (eda), as in step 4 of module M00008.

[Assimilatory sulfate reduction, sulfate => H2S (module M00176, partly present)]
1) Sulfate <=> Adenylyl sulfate. ATP + Sulfate <=> Diphosphate + Adenylyl sulfate (R00529, EC 2.7.7.4). Catalysed by sulfate adenylyltransferase subunit 1: FQV39_07730; sulfate adenylyltransferase subunit 2: cysD (FQV39_07735).
2) Adenylyl sulfate <=> 3'-Phosphoadenylyl sulfate. Reaction R00509. No gene is listed for this step.
3) 3'-Phosphoadenylyl sulfate <=> Sulfite. Thioredoxin + 3'-Phosphoadenylyl sulfate <=> Thioredoxin disulfide + Sulfite + Adenosine 3',5'-bisphosphate (R02021, EC 1.8.4.8). Catalysed by phosphoadenosine phosphosulfate reductase: FQV39_07740.
4) Sulfite <=> Hydrogen sulfide. Hydrogen sulfide + 3 NADP+ + 3 H2O <=> Sulfite + 3 NADPH + 3 H+ (R00858, EC 1.8.1.2). Catalysed by sulfite reductase (NADPH) flavoprotein alpha-component: FQV39_24780; sulfite reductase (NADPH) hemoprotein beta-component: FQV39_02535.

[Catechol ortho-cleavage, catechol => 3-oxoadipate (module M00568, partly present)]
1) Catechol <=> cis,cis-Muconate. Catechol + Oxygen <=> cis,cis-Muconate (R00817, EC 1.13.11.1). Catalysed by catechol 1,2-dioxygenase: FQV39_13740, FQV39_24630.
2) cis,cis-Muconate <=> (S)-5-Oxo-2,5-dihydrofuran-2-acetate (R06989, EC 5.5.1.1). Catalysed by muconate cycloisomerase: FQV39_21735.
3) (S)-5-Oxo-2,5-dihydrofuran-2-acetate <=> 2-Oxo-2,3-dihydrofuran-5-acetate. Reaction R06990. No gene is listed for this step.
4) 2-Oxo-2,3-dihydrofuran-5-acetate <=> 3-Oxoadipate. 2-Oxo-2,3-dihydrofuran-5-acetate + H2O <=> 3-Oxoadipate (R02991, EC 3.1.1.24). Catalysed by 3-oxoadipate enol-lactonase: pcaD (FQV39_01915), FQV39_29930, FQV39_32785; 3-oxoadipate enol-lactonase / 4-carboxymuconolactone decarboxylase: pcaD (FQV39_13470), pcaD (FQV39_22350).
